One subsystem of Psychrobacter_sp_S23_bc19_testmultiplegenomes (TheMEMOLab/SalmonMicrobialGenomeAtlas_SMGA), a genome-scale metabolic model of an organism or community that the file does not name: 7 reactions and 15 genes.
The model file names no subsystems; reactions are grouped by the subsystem or pathway that their identifiers have in BiGG, VMH, KEGG or MetaCyc, so a group may be only a fragment of its pathway.

- NAD+ + CoA + Acetaldehyde <=> H+ + NADH + Acetyl-CoA in the cytosol. acetaldehyde NAD plus oxidoreductase CoA acetylating (EC 1.2.1.10), encoded by Psychrobacter_sp._S23_bc19__testmultiplegenomes.RAST.CDS.538 or Psychrobacter_sp._S23_bc19__testmultiplegenomes.RAST.CDS.1416 or Psychrobacter_sp._S23_bc19__testmultiplegenomes.RAST.CDS.1920.
- 5 H+ + Acetyl-CoA + Succinyl-CoA => CoA + 3-Oxoadipyl-CoA in the cytosol. Succinyl CoA acetyl CoA C acyltransferase (EC 2.3.1.-, 2.3.1.16, 2.3.1.174), encoded by Psychrobacter_sp._S23_bc19__testmultiplegenomes.RAST.CDS.1651.
- 4 H+ + NAD+ + (3S)-3-Hydroxyadipyl-CoA <=> NADH + 3-Oxoadipyl-CoA in the cytosol. S 3 hydroxyacyl CoA NAD plus oxidoreductase (EC 1.1.1.157, 1.1.1.35), encoded by (Psychrobacter_sp._S23_bc19__testmultiplegenomes.RAST.CDS.1652 or Psychrobacter_sp._S23_bc19__testmultiplegenomes.RAST.CDS.2028 or Psychrobacter_sp._S23_bc19__testmultiplegenomes.RAST.CDS.76) and Psychrobacter_sp._S23_bc19__testmultiplegenomes.RAST.CDS.2028.
- 2-Oxoglutarate + L-Phenylalanine <=> L-Glutamate + Phenylpyruvate in the cytosol. L Phenylalanine 2 oxoglutarate aminotransferase (EC 2.6.1.1, 2.6.1.5, 2.6.1.57), encoded by Psychrobacter_sp._S23_bc19__testmultiplegenomes.RAST.CDS.1154 or (Psychrobacter_sp._S23_bc19__testmultiplegenomes.RAST.CDS.113 and Psychrobacter_sp._S23_bc19__testmultiplegenomes.RAST.CDS.1117) or (Psychrobacter_sp._S23_bc19__testmultiplegenomes.RAST.CDS.721 or Psychrobacter_sp._S23_bc19__testmultiplegenomes.RAST.CDS.995).
- O2 + Phenylpyruvate => CO2 + 2-Hydroxyphenylacetate in the cytosol. Phenylpyruvate oxygen oxidoreductase hydroxylating decarboxylating (EC 1.13.11.27), encoded by Psychrobacter_sp._S23_bc19__testmultiplegenomes.RAST.CDS.1156.
- Pyruvate + Acetaldehyde <=> 4-Hydroxy-2-oxopentanoate in the cytosol. 4 hydroxy 2 oxopentanoate pyruvate lyase acetaldehyde forming (EC 4.1.3.39), encoded by Psychrobacter_sp._S23_bc19__testmultiplegenomes.RAST.CDS.2707.
- O2 + L-Phenylalanine + Tetrahydrobiopterin => H2O + L-Tyrosine + 6,7-Dihydrobiopterin in the cytosol. L Phenylalanine tetrahydrobiopterin oxygen oxidoreductase 4 hydroxylating (EC 1.14.16.1), encoded by Psychrobacter_sp._S23_bc19__testmultiplegenomes.RAST.CDS.1157.

Subsystem: Phenylalanine metabolism